AGORA2 Sutterella wadsworthensis 3 1 45B: Reactions with no subsystem
Organism: Sutterella wadsworthensis 3 1 45B
16 reactions and 5 genes.

1. ATP synthase (four protons for one ATP), periplasmatic
   ADP [cytosol] + 4 H+ [periplasm] + phosphate [cytosol] -> ATP [cytosol] + H2O [cytosol] + 3 H+ [cytosol]

2. cytochrome oxidase bd (ubiquinol-8: 2 protons), periplasmatic
   2 H+ [cytosol] + 0.5 O2 [cytosol] + Ubiquinol-8 [cytosol] -> H2O [cytosol] + 2 H+ [periplasm] + Ubiquinone-8 [cytosol]

3. formate dehydrogenase (quinone-8: 2 protons), periplasmatic
   Formate [cytosol] + 3 H+ [cytosol] + Ubiquinone-8 [cytosol] -> CO2 [cytosol] + 2 H+ [periplasm] + Ubiquinol-8 [cytosol]

4. frdo, EC 1.18.1.2
   Reduced ferredoxin + NADP+ -> Oxidized ferredoxin + H+ + NADPH  (cytosol)
   Genes: 742821.3.peg.1231

5. hydrogenase (ubiquinone-8: 2 protons), periplasmatic
   Hydrogen [cytosol] + 2 H+ [cytosol] + Ubiquinone-8 [cytosol] -> 2 H+ [periplasm] + Ubiquinol-8 [cytosol]

6. Respiratory nitrate reductase, periplasmic (Ubiquinol), periplasmatic
   Nitrate [periplasm] + Ubiquinol-8 [cytosol] -> H2O [periplasm] + Nitrite [periplasm] + Ubiquinone-8 [cytosol]

7. Cytochrome c nitrite reductase, EC 1.7.2.2
   6 Ferricytochrome c + 2 H2O + Ammonium <-> 6 Ferrocytochrome C + 8 H+ + Nitrite  (cytosol)
   Genes: 742821.3.peg.599
   MetaNetX MNXR93873

8. biomass534
   0.0078094 acyl carrier protein + 0.092476 Peptidoglycan polymer (n subunits) + 0.50006 L-alanine + 0.0078094 S-Adenosyl-L-methionine + 0.28827 L-arginine + 0.23468 L-asparagine + 0.23468 L-aspartate + 40.1701 ATP + 0.0078094 calcium(2+) + 0.0078094 Chloride + 0.0078094 CoA + 0.0078094 Co2+ + 0.025039 core oligosaccharide lipid A + 0.12988 CTP + 0.0078094 Cu2+ + 0.08898 L-cysteine + 1.2407 dCTP + 1.2407 dGTP + DNA replication + 0.02504 dTDP-L-rhamnose + 0.0078094 FAD + 0.0078094 Fe2+ + 0.0078094 Fe3+ + 0.25601 L-glutamine + 0.25601 L-glutamate + 0.5958 Glycine + 0.2091 GTP + 34.7965 H2O + 0.092623 L-histidine + 0.28255 L-isoleucine + 0.0078094 potassium + 0.02504 KDO(2)-lipid IV(A) with laurate + 0.43866 L-leucine + 0.33355 L-lysine + 0.14934 L-methionine + 0.0078094 magnesium + 0.0078094 Mn2+ + 0.0078094 NAD+ + 0.0078094 NADP+ + 0.18056 L-phenylalanine + 0.21543 L-proline + Protein biosynthesis + 0.0078094 Pyridoxal 5-phosphate + 0.0078094 Riboflavin + RNA transcription + 0.2097 L-serine + 0.0078094 sulfate + 0.24665 L-threonine + 0.055157 L-tryptophan + 0.13425 L-tyrosine + 0.092476 Undecaprenyl diphosphate + 0.14027 UTP + 0.4116 L-valine + 0.0078094 Zinc -> 0.092476 Peptidoglycan polymer (n-1 subunits) + 40 ADP + 0.0078094 apoprotein + Produced biomass + 1.2181 dATP + 1.2181 dTTP + 40 H+ + 39.9922 phosphate + 0.60426 Diphosphate  (cytosol)

9. cytochrome oxidase bd (menaquinol-8: 2 protons), periplasmatic
   2 H+ [cytosol] + Menaquinol 8 [cytosol] + 0.5 O2 [cytosol] -> H2O [cytosol] + 2 H+ [periplasm] + Menaquinone 8 [cytosol]

10. Hydrogenase (menaquinone8: 2 protons), periplasmatic
   Hydrogen [cytosol] + 2 H+ [cytosol] + Menaquinone 8 [cytosol] -> 2 H+ [periplasm] + Menaquinol 8 [cytosol]

11. Dimethyl sulfoxide reductase (Menaquinol 8), EC 1.8.5.3
   Dimethyl sulfoxide + Menaquinol 8 -> Dimethyl sulfide + H2O + Menaquinone 8  (cytosol)
   Genes: 742821.3.peg.2228
   MetaNetX MNXR26703

12. Respiratory nitrate reductase, periplasmic (Menaquinol), periplasmatic
   Menaquinol 8 [cytosol] + Nitrate [periplasm] -> H2O [periplasm] + Menaquinone 8 [cytosol] + Nitrite [periplasm]

13. Trimethylamine N-oxide reductase (menaquinol 8), EC 1.6.6.9
   H+ + Menaquinol 8 + Trimethylamine N-oxide -> H2O + Menaquinone 8 + trimethylamine  (cytosol)
   Genes: 742821.3.peg.2228
   MetaNetX MNXR26708

14. Dimethyl sulfoxide reductase (Demethylmenaquinol 8), EC 1.8.5.3
   2-Demethylmenaquinol 8 + Dimethyl sulfoxide -> 2-Demethylmenaquinone 8 + Dimethyl sulfide + H2O  (cytosol)
   Genes: 742821.3.peg.2228
   MetaNetX MNXR26772

15. Hydrogenase (Demethylmenaquinone-8: 2 protons), EC 1.12.99.6
   2-Demethylmenaquinone 8 + Hydrogen -> 2-Demethylmenaquinol 8  (cytosol)
   Genes: 742821.3.peg.37 and 742821.3.peg.38
   MetaNetX MNXR69268

16. Trimethylamine N-oxide reductase (demethylmenaquinol 8), EC 1.6.6.9
   2-Demethylmenaquinol 8 + H+ + Trimethylamine N-oxide -> 2-Demethylmenaquinone 8 + H2O + trimethylamine  (cytosol)
   Genes: 742821.3.peg.2228
   MetaNetX MNXR26771

Genes: 742821.3.peg.2228, 742821.3.peg.1231, 742821.3.peg.37, 742821.3.peg.38, 742821.3.peg.599